# Sulfur cycle - Bradyrhizobium brasilense CB627
KEGG pathway bbra01320
Organism: Bradyrhizobium brasilense CB627 (Prokaryotes > Bacteria > Alphaproteobacteria > Bradyrhizobium)
Genes are placed on KEGG's reference pathway by orthology. The organism may not use every step.
Class: Pathway map

## Assimilatory sulfate reduction, sulfate => H2S (module M00176, complete in this genome)
(1) Sulfate => Adenylyl sulfate. ATP + Sulfate <=> Diphosphate + Adenylyl sulfate (R00529, EC 2.7.7.4). Catalysed by bifunctional enzyme CysN/CysC: cysN (QA636_33365), cysC (QA636_39335); sulfate adenylyltransferase subunit 2: cysD (QA636_33370), cysD (QA636_39330).
(2) Adenylyl sulfate => 3'-Phosphoadenylyl sulfate. ATP + Adenylyl sulfate <=> ADP + 3'-Phosphoadenylyl sulfate (R00509, EC 2.7.1.25). Catalysed by bifunctional enzyme CysN/CysC: cysN, cysC.
(3) 3'-Phosphoadenylyl sulfate => Sulfite. Thioredoxin + 3'-Phosphoadenylyl sulfate <=> Thioredoxin disulfide + Sulfite + Adenosine 3',5'-bisphosphate (R02021, EC 1.8.4.8). Catalysed by phosphoadenosine phosphosulfate reductase: QA636_39305.
(4) Sulfite => Hydrogen sulfide. Hydrogen sulfide + 3 NADP+ + 3 H2O <=> Sulfite + 3 NADPH + 3 H+ (R00858, EC 1.8.1.2). Catalysed by sulfite reductase (NADPH) flavoprotein alpha-component: QA636_32890; sulfite reductase (NADPH) hemoprotein beta-component: QA636_39315.

## Further reactions
Thiosulfate => Sulfate. Thiosulfate + 5 H2O + 8 Ferricytochrome c <=> 2 Sulfate + 8 Ferrocytochrome c + 10 H+ (R10151). Catalysed by L-cysteine S-thiosulfotransferase: soxA (QA636_03395), soxA (QA636_31580); L-cysteine S-thiosulfotransferase: soxX (QA636_03410), soxX (QA636_31565); S-sulfosulfanyl-L-cysteine sulfohydrolase: soxB (QA636_03385); sulfane dehydrogenase subunit SoxC: soxC (QA636_26520); sulfur-oxidizing protein SoxY: soxY (QA636_03405), QA636_14405, QA636_31570; sulfur-oxidizing protein SoxZ: soxZ (QA636_03400), soxZ (QA636_31575); S-disulfanyl-L-cysteine oxidoreductase SoxD: QA636_26515.
Hydrogen sulfide => Sulfur. Hydrogen sulfide + 2 Ferricytochrome c <=> Sulfur + 2 Ferrocytochrome c + 2 H+ (R09499, EC 1.8.2.3). Catalysed by sulfide dehydrogenase [flavocytochrome c] flavoprotein chain: QA636_31560.
Hydrogen sulfide => L-Cysteine. O-Acetyl-L-serine + Hydrogen sulfide <=> L-Cysteine + Acetate (R00897, EC 2.5.1.47). Catalysed by cysteine synthase: QA636_22245, cysK (QA636_23200).

## Modules complete in this genome
Cysteine biosynthesis, serine => cysteine (M00021)
Assimilatory sulfate reduction, sulfate => H2S (M00176)
Sulfur oxidation, SOX system, thiosulfate => sulfate (M00595)
